Glycerophospholipid metabolism in Achromobacter xylosoxidans
Subsystem of Achromobacter xylosoxidans GCA_027529565.1 (cristalzucsd/Achromobacter_xylosoxidans), a genome-scale metabolic model of Achromobacter xylosoxidans. It holds 159 reactions and 31 genes.
The model file names no subsystems; reactions are grouped by the subsystem or pathway that their identifiers have in BiGG, VMH, KEGG or MetaCyc, so a group may be only a fragment of its pathway.

reaction | equation | compartment | EC | gene rule | PMID
Glycerophosphodiester phosphodiesterase (Glycerophosphocholine) | Sn-Glycero-3-phosphocholine + H2O => H+ + Glycerol 3-phosphate + Choline | cytoplasm | 3.1.4.46, 3.1.4.2 | G_MCZ8389863__46__1 | -
Phosphatidylglycerol synthase (n-C18:0) | Glycerol 3-phosphate + CDP-1,2-dioctadecanoylglycerol => H+ + CMP + Phosphatidylglycerophosphate (dioctadecanoyl, n-C18:0) | cytoplasm | 2.7.8.5 | G_MCZ8392711__46__1 | -
Phosphatidylglycerol phosphate phosphatase (n-C18:0) | H2O + Phosphatidylglycerophosphate (dioctadecanoyl, n-C18:0) => Phosphate + Phosphatidylglycerol (dioctadecanoyl, n-C18:0) | cytoplasm | 3.1.3.27 | G_MCZ8390489__46__1 | -
Glycerol-3-phosphate acyltransferase (C14:1) | Glycerol 3-phosphate + Cis-tetradec-7-enoyl-[acyl-carrier protein] (n-C14:1) => 1-tetradec-7-enoyl-sn-glycerol 3-phosphate + Acyl carrier protein | cytoplasm | 2.3.1.15 | G_MCZ8393662__46__1 | -
1-tetradec-7-enoyl-sn-glycerol 3-phosphate O-acyltransferase (n-C14:1) | Cis-tetradec-7-enoyl-[acyl-carrier protein] (n-C14:1) + 1-tetradec-7-enoyl-sn-glycerol 3-phosphate => 1,2-ditetradec-7-enoyl-sn-glycerol 3-phosphate + Acyl carrier protein | cytoplasm | 2.3.1.51 | G_MCZ8394178__46__1 or G_MCZ8388772__46__1 | -
CDP-diacylglycerol synthetase (n-C14:1) | H+ + 1,2-ditetradec-7-enoyl-sn-glycerol 3-phosphate + CTP => CDP-1,2-ditetradec-7-enoylglycerol + Diphosphate | cytoplasm | 2.7.7.41 | G_MCZ8394119__46__1 | -
Phosphatidylglycerol synthase (n-C14:1) | Glycerol 3-phosphate + CDP-1,2-ditetradec-7-enoylglycerol => Phosphatidylglycerophosphate (ditetradec-7-enoyl, n-C14:1) + H+ + CMP | cytoplasm | - | G_MCZ8391044__46__1 | -
Phosphatidylglycerol phosphate phosphatase (n-C14:1) | Phosphatidylglycerophosphate (ditetradec-7-enoyl, n-C14:1) + H2O => Phosphate + Phosphatidylglycerol (ditetradec-7-enoyl, n-C14:1) | cytoplasm | - | G_MCZ8390489__46__1 | -
Phosphatidylserine syntase (n-C14:1) | L-Serine + CDP-1,2-ditetradec-7-enoylglycerol => H+ + CMP + Phosphatidylserine (ditetradec-7-enoyl, n-C14:1) | cytoplasm | - | G_MCZ8389012__46__1 | -
Phosphatidylserine decarboxylase (n-C14:1) | H+ + Phosphatidylserine (ditetradec-7-enoyl, n-C14:1) => Phosphatidylethanolamine (ditetradec-7-enoyl, n-C14:1) + CO2 | cytoplasm | - | G_MCZ8389985__46__1 | -
Glycerol-3-phosphate acyltransferase (C18:1) | Glycerol 3-phosphate + Cis-octadec-11-enoyl-[acyl-carrier protein] (n-C18:1) => 1-octadec-11-enoyl-sn-glycerol 3-phosphate + Acyl carrier protein | cytoplasm | 2.3.1.15 | G_MCZ8393662__46__1 | -
1-octadec-7-enoyl-sn-glycerol 3-phosphate O-acyltransferase (n-C18:1) | 1-octadec-11-enoyl-sn-glycerol 3-phosphate + Cis-octadec-11-enoyl-[acyl-carrier protein] (n-C18:1) => 1,2-dioctadec-11-enoyl-sn-glycerol 3-phosphate + Acyl carrier protein | cytoplasm | 2.3.1.51 | G_MCZ8394178__46__1 or G_MCZ8388772__46__1 | -
CDP-diacylglycerol synthetase (n-C18:1) | H+ + 1,2-dioctadec-11-enoyl-sn-glycerol 3-phosphate + CTP => Diphosphate + CDP-1,2-dioctadec-11-enoylglycerol | cytoplasm | 2.7.7.41 | G_MCZ8394119__46__1 | -
Phosphatidylglycerol synthase (n-C18:1) | Glycerol 3-phosphate + CDP-1,2-dioctadec-11-enoylglycerol => H+ + CMP + Phosphatidylglycerophosphate (dioctadec-11-enoyl, n-C18:1) | cytoplasm | 2.7.8.5 | G_MCZ8392711__46__1 | -
Phosphatidylglycerol phosphate phosphatase (n-C18:1) | H2O + Phosphatidylglycerophosphate (dioctadec-11-enoyl, n-C18:1) => Phosphate + Phosphatidylglycerol (dioctadec-11-enoyl, n-C18:1) | cytoplasm | 3.1.3.27 | G_MCZ8390489__46__1 | -
Cyclopropane fatty acid synthase (Phosphatidylglycerol, n-C18:0) | 2 S-Adenosyl-L-methionine + Phosphatidylglycerol (dioctadec-11-enoyl, n-C18:1) => 2 H+ + 2 S-Adenosyl-L-homocysteine + Cyclopropane phosphatidylglycerol (dioctadec-11,12-cyclo-anoyl, n-C18:0 cyclo) | cytoplasm | 2.1.1.79 | G_MCZ8392855__46__1 or G_MCZ8392660__46__1 | -
Phosphatidylserine syntase (n-C18:1) | L-Serine + CDP-1,2-dioctadec-11-enoylglycerol => H+ + Phosphatidylserine (dioctadec-11-enoyl, n-C18:1) + CMP | cytoplasm | 2.7.8.8 | G_MCZ8389012__46__1 | -
Phosphatidylserine decarboxylase (n-C18:1) | H+ + Phosphatidylserine (dioctadec-11-enoyl, n-C18:1) => Phosphatidylethanolamine (dioctadec-11-enoyl, n-C18:1) + CO2 | cytoplasm | 4.1.1.65 | G_MCZ8389985__46__1 | -
Cyclopropane fatty acid synthase (Phosphatidylethanolamine, n-C18:0) | 2 S-Adenosyl-L-methionine + Phosphatidylethanolamine (dioctadec-11-enoyl, n-C18:1) => 2 H+ + 2 S-Adenosyl-L-homocysteine + Cyclopropane phosphatidylethanolamine (dioctadec-11,12-cyclo-anoyl, n-C18:0 cyclo) | cytoplasm | 2.1.1.79 | G_MCZ8392855__46__1 or G_MCZ8392660__46__1 | -
Glycerol-3-phosphate acyltransferase (C14:0) | Glycerol 3-phosphate + Myristoyl-ACP (n-C14:0ACP) => 1-tetradecanoyl-sn-glycerol 3-phosphate + Acyl carrier protein | cytoplasm | 2.3.1.15 | G_MCZ8393666__46__1 | -
1-tetradecanoyl-sn-glycerol 3-phosphate O-acyltransferase (n-C14:0) | 1-tetradecanoyl-sn-glycerol 3-phosphate + Myristoyl-ACP (n-C14:0ACP) => 1,2-ditetradecanoyl-sn-glycerol 3-phosphate + Acyl carrier protein | cytoplasm | 2.3.1.51 | G_MCZ8394178__46__1 or G_MCZ8388772__46__1 | -
CDP-diacylglycerol synthetase (n-C14:0) | H+ + CTP + 1,2-ditetradecanoyl-sn-glycerol 3-phosphate => CDP-1,2-ditetradecanoylglycerol + Diphosphate | cytoplasm | 2.7.7.41 | G_MCZ8394119__46__1 | -
Phosphatidylglycerol synthase (n-C14:0) | Glycerol 3-phosphate + CDP-1,2-ditetradecanoylglycerol => H+ + Phosphatidylglycerophosphate (ditetradecanoyl, n-C14:0) + CMP | cytoplasm | - | G_MCZ8392711__46__1 | -
Phosphatidylglycerol phosphate phosphatase (n-C14:0) | Phosphatidylglycerophosphate (ditetradecanoyl, n-C14:0) + H2O => Phosphate + Phosphatidylglycerol (ditetradecanoyl, n-C14:0) | cytoplasm | - | G_MCZ8390489__46__1 | -
Glycerol-3-phosphate acyltransferase (C16:0) | Glycerol 3-phosphate + Palmitoyl-ACP (n-C16:0ACP) => 1-hexadecanoyl-sn-glycerol 3-phosphate + Acyl carrier protein | cytoplasm | 2.3.1.15 | G_MCZ8393662__46__1 | -
1-hexadecanoyl-sn-glycerol 3-phosphate O-acyltransferase (n-C16:0) | 1-hexadecanoyl-sn-glycerol 3-phosphate + Palmitoyl-ACP (n-C16:0ACP) => 1,2-dihexadecanoyl-sn-glycerol 3-phosphate + Acyl carrier protein | cytoplasm | 2.3.1.51 | G_MCZ8394178__46__1 or G_MCZ8388772__46__1 | -
CDP-diacylglycerol synthetase (n-C16:0) | 1,2-dihexadecanoyl-sn-glycerol 3-phosphate + H+ + CTP => Diphosphate + CDP-1,2-dihexadecanoylglycerol | cytoplasm | 2.7.7.41 | G_MCZ8394119__46__1 | -
Phosphatidylglycerol synthase (n-C16:0) | Glycerol 3-phosphate + CDP-1,2-dihexadecanoylglycerol => H+ + Phosphatidylglycerophosphate (dihexadecanoyl, n-C16:0) + CMP | cytoplasm | 2.7.8.5 | G_MCZ8392711__46__1 | -
Phosphatidylglycerol phosphate phosphatase (n-C16:0) | Phosphatidylglycerophosphate (dihexadecanoyl, n-C16:0) + H2O => Phosphate + Phosphatidylglycerol (dihexadecanoyl, n-C16:0) | cytoplasm | 3.1.3.27 | G_MCZ8390489__46__1 | -
Phosphatidylserine syntase (n-C16:0) | L-Serine + CDP-1,2-dihexadecanoylglycerol => H+ + Phosphatidylserine (dihexadecanoyl, n-C16:0) + CMP | cytoplasm | 2.7.8.8 | G_MCZ8389012__46__1 | -
Phosphatidylserine decarboxylase (n-C16:0) | H+ + Phosphatidylserine (dihexadecanoyl, n-C16:0) => Phosphatidylethanolamine (dihexadecanoyl, n-C16:0) + CO2 | cytoplasm | 4.1.1.65 | G_MCZ8389985__46__1 | -
Glycerol-3-phosphate acyltransferase (C16:1) | Glycerol 3-phosphate + Cis-hexadec-9-enoyl-[acyl-carrier protein] (n-C16:1) => 1-hexadec-9-enoyl-sn-glycerol 3-phosphate + Acyl carrier protein | cytoplasm | 2.3.1.15 | G_MCZ8393662__46__1 | -
1-hexadec-7-enoyl-sn-glycerol 3-phosphate O-acyltransferase (n-C16:1) | Cis-hexadec-9-enoyl-[acyl-carrier protein] (n-C16:1) + 1-hexadec-9-enoyl-sn-glycerol 3-phosphate => 1,2-dihexadec-9-enoyl-sn-glycerol 3-phosphate + Acyl carrier protein | cytoplasm | 2.3.1.51 | G_MCZ8394178__46__1 or G_MCZ8388772__46__1 | -
CDP-diacylglycerol synthetase (n-C16:1) | H+ + CTP + 1,2-dihexadec-9-enoyl-sn-glycerol 3-phosphate => CDP-1,2-dihexadec-9-enoylglycerol + Diphosphate | cytoplasm | 2.7.7.41 | G_MCZ8394119__46__1 | -
Phosphatidylserine syntase (n-C16:1) | CDP-1,2-dihexadec-9-enoylglycerol + L-Serine => H+ + Phosphatidylserine (dihexadec-9-enoyl, n-C16:1) + CMP | cytoplasm | 2.7.8.8 | G_MCZ8389012__46__1 | -
Phosphatidylserine decarboxylase (n-C16:1) | H+ + Phosphatidylserine (dihexadec-9-enoyl, n-C16:1) => Phosphatidylethanolamine (dihexadec-9enoyl, n-C16:1) + CO2 | cytoplasm | 4.1.1.65 | G_MCZ8389985__46__1 | -
Cyclopropane fatty acid synthase (Phosphatidylethanolamine, n-C16:0) | 2 S-Adenosyl-L-methionine + Phosphatidylethanolamine (dihexadec-9enoyl, n-C16:1) => 2 H+ + Cyclopropane phosphatidylethanolamine (dihexadec-9,10-cyclo-anoyl, n-C16:0 cyclo) + 2 S-Adenosyl-L-homocysteine | cytoplasm | 2.1.1.79 | G_MCZ8392855__46__1 or G_MCZ8392660__46__1 | -
Phosphatidylglycerol synthase (n-C16:1) | CDP-1,2-dihexadec-9-enoylglycerol + Glycerol 3-phosphate => H+ + Phosphatidylglycerophosphate (dihexadec-9-enoyl, n-C16:1) + CMP | cytoplasm | 2.7.8.5 | G_MCZ8392711__46__1 | -
Phosphatidylglycerol phosphate phosphatase (n-C16:1) | Phosphatidylglycerophosphate (dihexadec-9-enoyl, n-C16:1) + H2O => Phosphatidylglycerol (dihexadec-9-enoyl, n-C16:1) + Phosphate | cytoplasm | 3.1.3.27 | G_MCZ8390489__46__1 | -
Cyclopropane fatty acid synthase (Phosphatidylglycerol, n-C16:0) | Phosphatidylglycerol (dihexadec-9-enoyl, n-C16:1) + 2 S-Adenosyl-L-methionine => 2 H+ + 2 S-Adenosyl-L-homocysteine + Cyclopropane phosphatidylglycerol (dihexadec-9,10-cyclo-anoyl, n-C16:0 cyclo) | cytoplasm | 2.1.1.79 | G_MCZ8392855__46__1 or G_MCZ8392660__46__1 | -
Glycerol-3-phosphate acyltransferase (C12:0) | Glycerol 3-phosphate + Dodecanoyl-ACP (n-C12:0ACP) => 1-dodecanoyl-sn-glycerol 3-phosphate + Acyl carrier protein | cytoplasm | 2.3.1.15 | G_MCZ8393662__46__1 | -
1-tetradecanoyl-sn-glycerol 3-phosphate O-acyltransferase (n-C12:0) | Dodecanoyl-ACP (n-C12:0ACP) + 1-dodecanoyl-sn-glycerol 3-phosphate => 1,2-didodecanoyl-sn-glycerol 3-phosphate + Acyl carrier protein | cytoplasm | 2.3.1.51 | G_MCZ8394178__46__1 or G_MCZ8388772__46__1 | -
CDP-diacylglycerol synthetase (n-C12:0) | H+ + CTP + 1,2-didodecanoyl-sn-glycerol 3-phosphate => CDP-1,2-didodecanoylglycerol + Diphosphate | cytoplasm | 2.7.7.41 | G_MCZ8394119__46__1 | -
Phosphatidylglycerol synthase (n-C12:0) | CDP-1,2-didodecanoylglycerol + Glycerol 3-phosphate => H+ + CMP + Phosphatidylglycerophosphate (didodecanoyl, n-C12:0) | cytoplasm | 2.7.8.5 | G_MCZ8392711__46__1 | -
Phosphatidylglycerol phosphate phosphatase (n-C14:0) | H2O + Phosphatidylglycerophosphate (didodecanoyl, n-C12:0) => Phosphate + Phosphatidylglycerol (didodecanoyl, n-C12:0) | cytoplasm | 3.1.3.27 | G_MCZ8390489__46__1 | -
Phosphatidylserine syntase (n-C12:0) | CDP-1,2-didodecanoylglycerol + L-Serine => H+ + Phosphatidylserine (didodecanoyl, n-C12:0) + CMP | cytoplasm | 2.7.8.8 | G_MCZ8389012__46__1 | -
Phosphatidylserine decarboxylase (n-C12:0) | H+ + Phosphatidylserine (didodecanoyl, n-C12:0) => Phosphatidylethanolamine (didodecanoyl, n-C12:0) + CO2 | cytoplasm | 4.1.1.65 | G_MCZ8389985__46__1 | -
Acyl-phosphate:glycerol-3-phosphate acyltransferase (C12:0) | Glycerol 3-phosphate + Dodecanoly-phosphate (n-C12:0) => H+ + Phosphate + 1-dodecanoyl-sn-glycerol 3-phosphate | cytoplasm | - | G_MCZ8389849__46__1 | -
Acyl-phosphate:glycerol-3-phosphate acyltransferase (C18:0) | Glycerol 3-phosphate + Octadecanoyl-phosphate (n-C18:0) => H+ + Phosphate + 1-octadecanoyl-sn-glycerol 3-phosphate | cytoplasm | - | G_MCZ8389849__46__1 | -
1-octadecanoyl-sn-glycerol 3-phosphate O-acyltransferase (n-C18:0) | Octadecanoyl-ACP (n-C18:0ACP) + 1-octadecanoyl-sn-glycerol 3-phosphate => 1,2-dioctadecanoyl-sn-glycerol 3-phosphate + Acyl carrier protein | cytoplasm | 2.3.1.51 | G_MCZ8394178__46__1 or G_MCZ8388772__46__1 | -
CDP-diacylglycerol synthetase (n-C18:0) | H+ + CTP + 1,2-dioctadecanoyl-sn-glycerol 3-phosphate => CDP-1,2-dioctadecanoylglycerol + Diphosphate | cytoplasm | 2.7.7.41 | G_MCZ8394119__46__1 | -
Phosphatidylserine syntase (n-C18:0) | L-Serine + CDP-1,2-dioctadecanoylglycerol => H+ + Phosphatidylserine (dioctadecanoyl, n-C18:0) + CMP | cytoplasm | 2.7.8.8 | G_MCZ8389012__46__1 | -
Phosphatidylserine decarboxylase (n-C18:0) | H+ + Phosphatidylserine (dioctadecanoyl, n-C18:0) => Phosphatidylethanolamine (dioctadecanoyl, n-C18:0) + CO2 | cytoplasm | 4.1.1.65 | G_MCZ8389985__46__1 | -
Acyl-phosphate:glycerol-3-phosphate acyltransferase (C16:1) | Glycerol 3-phosphate + Hexadecanoyl-phosphate (n-C16:1) => H+ + Phosphate + 1-hexadec-9-enoyl-sn-glycerol 3-phosphate | cytoplasm | - | G_MCZ8389849__46__1 | -
Acyl-phosphate:glycerol-3-phosphate acyltransferase (C16:0) | Glycerol 3-phosphate + Hexadecanoyl-phosphate (n-C16:0) => H+ + 1-hexadecanoyl-sn-glycerol 3-phosphate + Phosphate | cytoplasm | - | G_MCZ8389849__46__1 | -
Acyl-phosphate:glycerol-3-phosphate acyltransferase (C18:1) | Glycerol 3-phosphate + Octadecanoyl-phosphate (n-C18:1) => 1-octadec-11-enoyl-sn-glycerol 3-phosphate + H+ + Phosphate | cytoplasm | - | G_MCZ8389849__46__1 | -
Acyl-phosphate:glycerol-3-phosphate acyltransferase (C14:1) | Glycerol 3-phosphate + Tetradecanoyl-phosphate (n-C14:1) => H+ + Phosphate + 1-tetradec-7-enoyl-sn-glycerol 3-phosphate | cytoplasm | - | G_MCZ8389849__46__1 | -
Acyl-phosphate:glycerol-3-phosphate acyltransferase (C14:0) | Glycerol 3-phosphate + Tetradecanoyl-phosphate (n-C14:0) => H+ + Phosphate + 1-tetradecanoyl-sn-glycerol 3-phosphate | cytoplasm | - | G_MCZ8389849__46__1 | -
Glycerol-3-phosphate acyltransferase (C18:0) | Glycerol 3-phosphate + Octadecanoyl-ACP (n-C18:0ACP) => 1-octadecanoyl-sn-glycerol 3-phosphate + Acyl carrier protein | cytoplasm | 2.3.1.15 | G_MCZ8389849__46__1 | -
Glycerophosphodiester phosphodiesterase (Glycerophosphoinositol) | H2O + Sn-Glycero-3-phospho-1-inositol => H+ + Glycerol 3-phosphate + Myo-Inositol | cytoplasm | 3.1.4.44 | G_MCZ8389863__46__1 | -
Glycerophosphodiester phosphodiesterase (Glycerophosphocholine) | H2O + Sn-Glycero-3-phosphocholine => H+ + Choline + Glycerol 3-phosphate | periplasm | 3.1.4.46, 3.1.4.2 | G_MCZ8389863__46__1 | -
Glycerophosphodiester phosphodiesterase (Glycerophosphoserine) | H2O + Glycerophosphoserine => H+ + L-Serine + Glycerol 3-phosphate | periplasm | 3.1.4.46 | G_MCZ8389863__46__1 | -
Glycerophosphodiester phosphodiesterase (Glycerophosphoglycerol) | Glycerophosphoglycerol + H2O => H+ + Glycerol 3-phosphate + Glycerol | cytoplasm | 3.1.4.46 | G_MCZ8389863__46__1 | -
Lysophospholipase L2 (2-acylglycerophosphoethanolamine, n-C18:0) | H2O + 2-Acyl-sn-glycero-3-phosphoethanolamine (n-C18:0) => H+ + Octadecanoate (n-C18:0) + Sn-Glycero-3-phosphoethanolamine | cytoplasm | 3.1.1.5 | G_MCZ8389192__46__1 | -
Glycerophosphodiester phosphodiesterase (Glycerophosphoethanolamine) | Sn-Glycero-3-phosphoethanolamine + H2O => H+ + Glycerol 3-phosphate + Ethanolamine | cytoplasm | 3.1.4.46, 3.1.4.2 | G_MCZ8389863__46__1 | -
2-acyl-glycerophospho-glycerol acyltransferase (n-C18:0) | Octadecanoate (n-C18:0) + 2-Acyl-sn-glycero-3-phosphoglycerol (n-C18:0) + ATP => Diphosphate + Phosphatidylglycerol (dioctadecanoyl, n-C18:0) + AMP | cytoplasm | - | G_MCZ8394283__46__1 | -
2-acyl-glycerophospho-ethanolamine acyltransferase (n-C18:0) | Octadecanoate (n-C18:0) + ATP + 2-Acyl-sn-glycero-3-phosphoethanolamine (n-C18:0) => Diphosphate + Phosphatidylethanolamine (dioctadecanoyl, n-C18:0) + AMP | cytoplasm | 2.3.1.40 | G_MCZ8388669__46__1 or G_MCZ8393160__46__1 or G_MCZ8392683__46__1 or G_MCZ8393757__46__1 or G_MCZ8393255__46__1 or G_MCZ8394283__46__1 | -
Phosphatidylglycerol phosphate phosphatase (periplasm, n-C14:0) | H2O + Phosphatidylglycerophosphate (ditetradecanoyl, n-C14:0) => Phosphatidylglycerol (ditetradecanoyl, n-C14:0) + Phosphate | periplasm | - | G_MCZ8390489__46__1 | -
Cardiolipin synthase (periplasmic, n-C14:0) | 2 Phosphatidylglycerol (ditetradecanoyl, n-C14:0) <=> Cardiolipin (tetratetradecanoyl, n-C14:0) + Glycerol | periplasm | - | G_MCZ8390141__46__1 or G_MCZ8391042__46__1 or G_MCZ8392122__46__1 | -
Cardiolipin synthase (periplasmic, n-C18:1) | 2 Phosphatidylglycerol (dioctadec-11-enoyl, n-C18:1) <=> Glycerol + Cardiolipin (tetraoctadec-11-enoyl, n-C18:1) | periplasm | - | G_MCZ8390141__46__1 or G_MCZ8392122__46__1 | -
Cardiolipin synthase (periplasmic, n-C14:1) | 2 Phosphatidylglycerol (ditetradec-7-enoyl, n-C14:1) <=> Cardiolipin (tetratetradec-7-enoyl, n-C14:1) + Glycerol | periplasm | - | G_MCZ8390141__46__1 or G_MCZ8391042__46__1 or G_MCZ8392122__46__1 | -
Cardiolipin synthase (periplasmic, n-C16:1) | 2 Phosphatidylglycerol (dihexadec-9-enoyl, n-C16:1) <=> Glycerol + Cardiolipin (tetrahexadec-9-enoyl, n-C16:1) | periplasm | - | - | -
Cardiolipin hydrolase (periplasm, n-C16:1) | H2O + Cardiolipin (tetrahexadec-9-enoyl, n-C16:1) => H+ + 1,2-dihexadec-9-enoyl-sn-glycerol 3-phosphate + Phosphatidylglycerol (dihexadec-9-enoyl, n-C16:1) | periplasm | - | - | -
Cardiolipin synthase (periplasmic, n-C16:0) | 2 Phosphatidylglycerol (dihexadecanoyl, n-C16:0) <=> Glycerol + Cardiolipin (tetrahexadecanoyl, n-C16:0) | periplasm | - | G_MCZ8390141__46__1 | -
Cardiolipin synthase (periplasmic, n-C12:0) | 2 Phosphatidylglycerol (didodecanoyl, n-C12:0) <=> Cardiolipin (tetradodecanoyl, n-C12:0) + Glycerol | periplasm | - | G_MCZ8390141__46__1 | -
Cardiolipin synthase (periplasmic, n-C18:0) | 2 Phosphatidylglycerol (dioctadecanoyl, n-C18:0) <=> Glycerol + Cardiolipin (tetraoctadecanoyl, n-C18:0) | periplasm | - | G_MCZ8390141__46__1 | -
Phosphatidylglycerol phosphate phosphatase (periplasm, n-C14:1) | H2O + Phosphatidylglycerophosphate (ditetradec-7-enoyl, n-C14:1) => Phosphatidylglycerol (ditetradec-7-enoyl, n-C14:1) + Phosphate | periplasm | - | G_MCZ8390489__46__1 | -
Phospholipase A2 (phosphatidylglycerol, n-C14:1) (periplasm) | H2O + Phosphatidylglycerol (ditetradec-7-enoyl, n-C14:1) => H+ + Tetradecenoate (n-C14:1) + 1-Acyl-sn-glycero-3-phosphoglycerol (n-C14:1) | periplasm | - | G_MCZ8392070__46__1 | -
Lysophospholipase L1 (2-acylglycerophosphoglycerol, n-C14:1) (periplasm) | H2O + 1-Acyl-sn-glycero-3-phosphoglycerol (n-C14:1) => H+ + Tetradecenoate (n-C14:1) + Glycerophosphoglycerol | periplasm | - | G_MCZ8389866__46__1 | -
Glycerophosphodiester phosphodiesterase (Glycerophosphoglycerol) | H2O + Glycerophosphoglycerol => H+ + Glycerol + Glycerol 3-phosphate | periplasm | 3.1.4.46 | G_MCZ8389863__46__1 | -
Phosphatidylglycerol phosphate phosphatase (periplasm, n-C16:0) | H2O + Phosphatidylglycerophosphate (dihexadecanoyl, n-C16:0) => Phosphatidylglycerol (dihexadecanoyl, n-C16:0) + Phosphate | periplasm | 3.1.3.27 | G_MCZ8390489__46__1 | -
Phosphatidylglycerol phosphate phosphatase (periplasm, n-C18:0) | H2O + Phosphatidylglycerophosphate (dioctadecanoyl, n-C18:0) => Phosphatidylglycerol (dioctadecanoyl, n-C18:0) + Phosphate | periplasm | 3.1.3.27 | G_MCZ8390489__46__1 | -
Lysophospholipase L2 (2-acylglycerophosphotidate, n-C14:1) | 2-tetradec-7-enoyl-sn-glycerol 3-phosphate + H2O => 2 H+ + Glycerol 3-phosphate + Tetradecenoate (n-C14:1) | cytoplasm | 3.1.1.5 | G_MCZ8389192__46__1 | -
2-acyl-glycerophospho-ethanolamine acyltransferase (n-C14:1) | ATP + Tetradecenoate (n-C14:1) + 2-Acyl-sn-glycero-3-phosphoethanolamine (n-C14:1) => Phosphatidylethanolamine (ditetradec-7-enoyl, n-C14:1) + Diphosphate + AMP | cytoplasm | - | G_MCZ8394283__46__1 | -
2-acyl-glycerophospho-glycerol acyltransferase (n-C14:1) | ATP + 2-Acyl-sn-glycero-3-phosphoglycerol (n-C14:1) + Tetradecenoate (n-C14:1) => Diphosphate + Phosphatidylglycerol (ditetradec-7-enoyl, n-C14:1) + AMP | cytoplasm | - | G_MCZ8388669__46__1 or G_MCZ8393160__46__1 or G_MCZ8392683__46__1 or G_MCZ8393757__46__1 or G_MCZ8393255__46__1 or G_MCZ8394283__46__1 | -
Glycerophosphodiester phosphodiesterase (Glycerophosphoserine) | Glycerophosphoserine + H2O => H+ + Glycerol 3-phosphate + L-Serine | cytoplasm | 3.1.4.46 | G_MCZ8389863__46__1 | -
Phosphatidylserine decarboxylase (n-C14:0) | H+ + Phosphatidylserine (ditetradecanoyl, n-C14:0) => Phosphatidylethanolamine (ditetradecanoyl, n-C14:0) + CO2 | cytoplasm | - | G_MCZ8389985__46__1 | -
Lysophospholipase L1 (2-acylglycerophosphotidate, n-C14:1) (periplasm) | H2O + 1-tetradec-7-enoyl-sn-glycerol 3-phosphate => H+ + Tetradecenoate (n-C14:1) + Glycerol 3-phosphate | periplasm | 3.1.1.5 | G_MCZ8389192__46__1 | -
Lysophospholipase L1 (2-acylglycerophosphotidate, n-C18:0) (periplasm) | 1-octadecanoyl-sn-glycerol 3-phosphate + H2O => H+ + Octadecanoate (n-C18:0) + Glycerol 3-phosphate | periplasm | 3.1.1.5 | G_MCZ8389192__46__1 | -
Phosphatidylglycerol phosphate phosphatase (periplasm, n-C14:0) | H2O + Phosphatidylglycerophosphate (didodecanoyl, n-C12:0) => Phosphatidylglycerol (didodecanoyl, n-C12:0) + Phosphate | periplasm | 3.1.3.27 | G_MCZ8390489__46__1 | -
Phosphatidylglycerol phosphate phosphatase (periplasm, n-C18:1) | H2O + Phosphatidylglycerophosphate (dioctadec-11-enoyl, n-C18:1) => Phosphatidylglycerol (dioctadec-11-enoyl, n-C18:1) + Phosphate | periplasm | 3.1.3.27 | G_MCZ8390489__46__1 | -
Lysophospholipase L2 (2-acylglycerophosphoethanolamine, n-C16:0) | 2-Acyl-sn-glycero-3-phosphoethanolamine (n-C16:0) + H2O => H+ + Sn-Glycero-3-phosphoethanolamine + Hexadecanoate (n-C16:0) | cytoplasm | 3.1.1.5 | G_MCZ8389192__46__1 | -
2-acyl-glycerophospho-ethanolamine acyltransferase (n-C16:0) | ATP + 2-Acyl-sn-glycero-3-phosphoethanolamine (n-C16:0) + Hexadecanoate (n-C16:0) => Diphosphate + Phosphatidylethanolamine (dihexadecanoyl, n-C16:0) + AMP | cytoplasm | 2.3.1.40 | G_MCZ8388669__46__1 or G_MCZ8393160__46__1 or G_MCZ8392683__46__1 or G_MCZ8393757__46__1 or G_MCZ8393255__46__1 or G_MCZ8394283__46__1 | -
2-acyl-glycerophospho-glycerol acyltransferase (n-C16:0) | ATP + 2-Acyl-sn-glycero-3-phosphoglycerol (n-C16:0) + Hexadecanoate (n-C16:0) => Diphosphate + Phosphatidylglycerol (dihexadecanoyl, n-C16:0) + AMP | cytoplasm | - | G_MCZ8394283__46__1 | -
Diacylglycerol kinase (n-C14:0) | ATP + 1,2-Diacyl-sn-glycerol (ditetradecanoyl, n-C14:0) => H+ + ADP + 1,2-ditetradecanoyl-sn-glycerol 3-phosphate | cytoplasm | - | G_MCZ8390485__46__1 | -
Diacylglycerol kinase (n-C16:0) | ATP + 1,2-Diacyl-sn-glycerol (dihexadecanoyl, n-C16:0) => 1,2-dihexadecanoyl-sn-glycerol 3-phosphate + H+ + ADP | cytoplasm | 2.7.1.107 | G_MCZ8390485__46__1 | -
Diacylglycerol kinase (n-C14:1) | ATP + 1,2-Diacyl-sn-glycerol (ditetradec-7-enoyl, n-C14:1) => H+ + 1,2-ditetradec-7-enoyl-sn-glycerol 3-phosphate + ADP | cytoplasm | - | G_MCZ8390485__46__1 | -
Diacylglycerol kinase (n-C16:1) | ATP + 1,2-Diacyl-sn-glycerol (dihexadec-9-enoyl, n-C16:1) => H+ + ADP + 1,2-dihexadec-9-enoyl-sn-glycerol 3-phosphate | cytoplasm | - | G_MCZ8390485__46__1 | -
Phosphatidylglycerol phosphate phosphatase (periplasm, n-C16:1) | H2O + Phosphatidylglycerophosphate (dihexadec-9-enoyl, n-C16:1) => Phosphatidylglycerol (dihexadec-9-enoyl, n-C16:1) + Phosphate | periplasm | 3.1.3.27 | G_MCZ8390489__46__1 | -
Diacylglycerol kinase (n-C18:0) | ATP + 1,2-Diacyl-sn-glycerol (dioctadecanoyl, n-C18:0) => H+ + ADP + 1,2-dioctadecanoyl-sn-glycerol 3-phosphate | cytoplasm | - | G_MCZ8390485__46__1 | -
Diacylglycerol kinase (n-C18:1) | ATP + 1,2-Diacyl-sn-glycerol (dioctadec-11-enoyl, n-C18:1) => H+ + 1,2-dioctadec-11-enoyl-sn-glycerol 3-phosphate + ADP | cytoplasm | - | G_MCZ8390485__46__1 | -
Lysophospholipase L1 (2-acylglycerophosphotidate, n-C12:0) (periplasm) | 1-dodecanoyl-sn-glycerol 3-phosphate + H2O => H+ + Dodecanoate (n-C12:0) + Glycerol 3-phosphate | periplasm | 3.1.1.5 | G_MCZ8389192__46__1 | -
Lysophospholipase L1 (2-acylglycerophosphotidate, n-C14:0) (periplasm) | H2O + 1-tetradecanoyl-sn-glycerol 3-phosphate => H+ + Tetradecanoate (n-C14:0) + Glycerol 3-phosphate | periplasm | 3.1.1.5 | G_MCZ8389192__46__1 | -
Lysophospholipase L2 (2-acylglycerophosphotidate, n-C12:0) | 2-dodecanoyl-sn-glycerol 3-phosphate + H2O => 2 H+ + Glycerol 3-phosphate + Dodecanoate (n-C12:0) | cytoplasm | 3.1.1.5 | G_MCZ8389192__46__1 | -
2-acyl-glycerophospho-ethanolamine acyltransferase (n-C12:0) | 2-Acyl-sn-glycero-3-phosphoethanolamine (n-C12:0) + ATP + Dodecanoate (n-C12:0) => Phosphatidylethanolamine (didodecanoyl, n-C12:0) + Diphosphate + AMP | cytoplasm | - | G_MCZ8388669__46__1 or G_MCZ8393160__46__1 or G_MCZ8392683__46__1 or G_MCZ8393757__46__1 or G_MCZ8393255__46__1 or G_MCZ8394283__46__1 | -
2-acyl-glycerophospho-glycerol acyltransferase (n-C12:0) | 2-Acyl-sn-glycero-3-phosphoglycerol (n-C12:0) + ATP + Dodecanoate (n-C12:0) => Phosphatidylglycerol (didodecanoyl, n-C12:0) + Diphosphate + AMP | cytoplasm | - | G_MCZ8388669__46__1 or G_MCZ8393160__46__1 or G_MCZ8392683__46__1 or G_MCZ8393757__46__1 or G_MCZ8393255__46__1 or G_MCZ8394283__46__1 | -
Lysophospholipase L1 (2-acylglycerophosphotidate, n-C16:1) (periplasm) | H2O + 1-hexadec-9-enoyl-sn-glycerol 3-phosphate => H+ + Glycerol 3-phosphate + Hexadecenoate (n-C16:1) | periplasm | - | G_MCZ8389192__46__1 | -
Lysophospholipase L1 (2-acylglycerophosphotidate, n-C16:0) (periplasm) | H2O + 1-hexadecanoyl-sn-glycerol 3-phosphate => Hexadecanoate (n-C16:0) + H+ + Glycerol 3-phosphate | periplasm | 3.1.1.5 | G_MCZ8389192__46__1 | -
Lysophospholipase L2 (2-acylglycerophosphotidate, n-C14:0) | 2-tetradecanoyl-sn-glycerol 3-phosphate + H2O => 2 H+ + Glycerol 3-phosphate + Tetradecanoate (n-C14:0) | cytoplasm | 3.1.1.5 | G_MCZ8389192__46__1 | -
2-acyl-glycerophospho-ethanolamine acyltransferase (n-C14:0) | 2-Acyl-sn-glycero-3-phosphoethanolamine (n-C14:0) + ATP + Tetradecanoate (n-C14:0) => Diphosphate + Phosphatidylethanolamine (ditetradecanoyl, n-C14:0) + AMP | cytoplasm | - | G_MCZ8388669__46__1 or G_MCZ8393160__46__1 or G_MCZ8392683__46__1 or G_MCZ8393757__46__1 or G_MCZ8393255__46__1 or G_MCZ8394283__46__1 | -
2-acyl-glycerophospho-glycerol acyltransferase (n-C14:0) | ATP + Tetradecanoate (n-C14:0) + 2-Acyl-sn-glycero-3-phosphoglycerol (n-C14:0) => Diphosphate + AMP + Phosphatidylglycerol (ditetradecanoyl, n-C14:0) | cytoplasm | - | G_MCZ8388669__46__1 or G_MCZ8393160__46__1 or G_MCZ8392683__46__1 or G_MCZ8393757__46__1 or G_MCZ8393255__46__1 or G_MCZ8394283__46__1 | -
Lysophospholipase L2 (2-acylglycerophosphotidate, n-C16:0) | 2-hexadecanoyl-sn-glycerol 3-phosphate + H2O => 2 H+ + Glycerol 3-phosphate + Hexadecanoate (n-C16:0) | cytoplasm | 3.1.1.5 | G_MCZ8389192__46__1 | -
Lysophospholipase L2 (2-acylglycerophosphotidate, n-C16:1) | H2O + 2-hexadec-9-enoyl-sn-glycerol 3-phosphate => 2 H+ + Hexadecenoate (n-C16:1) + Glycerol 3-phosphate | cytoplasm | - | G_MCZ8389192__46__1 | -
2-acyl-glycerophospho-ethanolamine acyltransferase (n-C16:1) | Hexadecenoate (n-C16:1) + ATP + 2-Acyl-sn-glycero-3-phosphoethanolamine (n-C16:1) => Diphosphate + Phosphatidylethanolamine (dihexadec-9enoyl, n-C16:1) + AMP | cytoplasm | - | G_MCZ8394283__46__1 | -
2-acyl-glycerophospho-glycerol acyltransferase (n-C16:1) | Hexadecenoate (n-C16:1) + ATP + 2-Acyl-sn-glycero-3-phosphoglycerol (n-C16:1) => Phosphatidylglycerol (dihexadec-9-enoyl, n-C16:1) + Diphosphate + AMP | cytoplasm | - | G_MCZ8388669__46__1 or G_MCZ8393160__46__1 or G_MCZ8392683__46__1 or G_MCZ8393757__46__1 or G_MCZ8393255__46__1 or G_MCZ8394283__46__1 | -
Lysophospholipase L2 (2-acylglycerophosphotidate, n-C18:0) | 2-octadecanoyl-sn-glycerol 3-phosphate + H2O => 2 H+ + Glycerol 3-phosphate + Octadecanoate (n-C18:0) | cytoplasm | 3.1.1.5 | G_MCZ8389192__46__1 | -
Acyl-(acyl carrier protein):phosphate acyltransferase (C14:0) | H+ + Phosphate + Myristoyl-ACP (n-C14:0ACP) => Tetradecanoyl-phosphate (n-C14:0) + Acyl carrier protein | cytoplasm | - | G_MCZ8393662__46__1 and G_MCZ8393666__46__1 | -
Acylphosphatase (C14:0) | Tetradecanoyl-phosphate (n-C14:0) + H2O => 2 H+ + Phosphate + Tetradecanoate (n-C14:0) | cytoplasm | - | G_MCZ8392951__46__1 | -
Acyl-(acyl carrier protein):phosphate acyltransferase (C14:1) | H+ + Cis-tetradec-7-enoyl-[acyl-carrier protein] (n-C14:1) + Phosphate => Tetradecanoyl-phosphate (n-C14:1) + Acyl carrier protein | cytoplasm | - | G_MCZ8393662__46__1 and G_MCZ8393666__46__1 | -
Acylphosphatase (C14:1) | Tetradecanoyl-phosphate (n-C14:1) + H2O => 2 H+ + Phosphate + Tetradecenoate (n-C14:1) | cytoplasm | - | G_MCZ8392951__46__1 | -
Acyl-(acyl carrier protein):phosphate acyltransferase (C16:1) | H+ + Cis-hexadec-9-enoyl-[acyl-carrier protein] (n-C16:1) + Phosphate => Hexadecanoyl-phosphate (n-C16:1) + Acyl carrier protein | cytoplasm | - | G_MCZ8393666__46__1 | -
Acylphosphatase (C16:1) | Hexadecanoyl-phosphate (n-C16:1) + H2O => 2 H+ + Hexadecenoate (n-C16:1) + Phosphate | cytoplasm | - | G_MCZ8392951__46__1 | -
Acyl-(acyl carrier protein):phosphate acyltransferase (C18:0) | H+ + Phosphate + Octadecanoyl-ACP (n-C18:0ACP) => Octadecanoyl-phosphate (n-C18:0) + Acyl carrier protein | cytoplasm | - | G_MCZ8393666__46__1 | -
Acylphosphatase (C18:0) | H2O + Octadecanoyl-phosphate (n-C18:0) => 2 H+ + Octadecanoate (n-C18:0) + Phosphate | cytoplasm | - | G_MCZ8392951__46__1 | -
Acyl-(acyl carrier protein):phosphate acyltransferase (C12:0) | H+ + Phosphate + Dodecanoyl-ACP (n-C12:0ACP) => Dodecanoly-phosphate (n-C12:0) + Acyl carrier protein | cytoplasm | - | G_MCZ8393666__46__1 and G_MCZ8393662__46__1 | -
Acylphosphatase (C12:0) | Dodecanoly-phosphate (n-C12:0) + H2O => 2 H+ + Phosphate + Dodecanoate (n-C12:0) | cytoplasm | - | G_MCZ8392951__46__1 | -
Acyl-(acyl carrier protein):phosphate acyltransferase (C16:0) | H+ + Phosphate + Palmitoyl-ACP (n-C16:0ACP) => Hexadecanoyl-phosphate (n-C16:0) + Acyl carrier protein | cytoplasm | - | G_MCZ8393662__46__1 and G_MCZ8393666__46__1 | -
Acylphosphatase (C16:0) | Hexadecanoyl-phosphate (n-C16:0) + H2O => 2 H+ + Phosphate + Hexadecanoate (n-C16:0) | cytoplasm | - | G_MCZ8392951__46__1 | -
Acyl-(acyl carrier protein):phosphate acyltransferase (C18:1) | H+ + Phosphate + Cis-octadec-11-enoyl-[acyl-carrier protein] (n-C18:1) => Octadecanoyl-phosphate (n-C18:1) + Acyl carrier protein | cytoplasm | - | G_MCZ8393662__46__1 and G_MCZ8393666__46__1 | -
Acylphosphatase (C18:1) | H2O + Octadecanoyl-phosphate (n-C18:1) => 2 H+ + Octadecenoate (n-C18:1) + Phosphate | cytoplasm | - | G_MCZ8392951__46__1 | -
2-acyl-glycerophospho-glycerol acyltransferase (n-C18:1) | Octadecenoate (n-C18:1) + ATP + 2-Acyl-sn-glycero-3-phosphoglycerol (n-C18:1) => Diphosphate + Phosphatidylglycerol (dioctadec-11-enoyl, n-C18:1) + AMP | cytoplasm | - | G_MCZ8394283__46__1 | -
2-acyl-glycerophospho-ethanolamine acyltransferase (n-C18:1) | Octadecenoate (n-C18:1) + ATP + 2-Acyl-sn-glycero-3-phosphoethanolamine (n-C18:1) => Phosphatidylethanolamine (dioctadec-11-enoyl, n-C18:1) + Diphosphate + AMP | cytoplasm | - | G_MCZ8388669__46__1 or G_MCZ8393160__46__1 or G_MCZ8392683__46__1 or G_MCZ8393757__46__1 or G_MCZ8393255__46__1 or G_MCZ8394283__46__1 | -
Lysophospholipase L1 (2-acylglycerophosphotidate, n-C18:1) (periplasm) | H2O + 1-octadec-11-enoyl-sn-glycerol 3-phosphate => Octadecenoate (n-C18:1) + H+ + Glycerol 3-phosphate | periplasm | - | G_MCZ8389866__46__1 | -
Lysophospholipase L1 (2-acylglycerophosphoglycerol, n-C14:0) (periplasm) | H2O + 1-Acyl-sn-glycero-3-phosphoglycerol (n-C14:0) => H+ + Tetradecanoate (n-C14:0) + Glycerophosphoglycerol | periplasm | - | G_MCZ8389866__46__1 | -
Lysophospholipase L1 (2-acylglycerophosphoethanolamine, n-C16:1) (periplasm) | H2O + 1-Acyl-sn-glycero-3-phosphoethanolamine (n-C16:1) => H+ + Sn-Glycero-3-phosphoethanolamine + Hexadecenoate (n-C16:1) | periplasm | - | G_MCZ8389866__46__1 | -
Glycerophosphodiester phosphodiesterase (Glycerophosphoethanolamine) | H2O + Sn-Glycero-3-phosphoethanolamine => H+ + Glycerol 3-phosphate + Ethanolamine | periplasm | 3.1.4.46, 3.1.4.2 | G_MCZ8389863__46__1 | -
Lysophospholipase L1 (2-acylglycerophosphoethanolamine, n-C14:0) (periplasm) | H2O + 1-Acyl-sn-glycero-3-phosphoethanolamine (n-C14:0) => H+ + Sn-Glycero-3-phosphoethanolamine + Tetradecanoate (n-C14:0) | periplasm | - | G_MCZ8389866__46__1 | -
Lysophospholipase L1 (2-acylglycerophosphoglycerol, n-C12:0) (periplasm) | H2O + 1-Acyl-sn-glycero-3-phosphoglycerol (n-C12:0) => H+ + Glycerophosphoglycerol + Dodecanoate (n-C12:0) | periplasm | - | G_MCZ8389866__46__1 | -
Lysophospholipase L1 (2-acylglycerophosphoglycerol, n-C16:1) (periplasm) | H2O + 1-Acyl-sn-glycero-3-phosphoglycerol (n-C16:1) => H+ + Glycerophosphoglycerol + Hexadecenoate (n-C16:1) | periplasm | - | G_MCZ8389866__46__1 | -
Lysophospholipase L1 (2-acylglycerophosphoglycerol, n-C16:0) (periplasm) | H2O + 1-Acyl-sn-glycero-3-phosphoglycerol (n-C16:0) => Hexadecanoate (n-C16:0) + H+ + Glycerophosphoglycerol | periplasm | - | G_MCZ8389866__46__1 | -
Lysophospholipase L1 (2-acylglycerophosphoethanolamine, n-C18:1) (periplasm) | H2O + 1-Acyl-sn-glycero-3-phosphoethanolamine (n-C18:1) => Octadecenoate (n-C18:1) + H+ + Sn-Glycero-3-phosphoethanolamine | periplasm | - | G_MCZ8389866__46__1 | -
Lysophospholipase L1 (2-acylglycerophosphoethanolamine, n-C18:0) (periplasm) | H2O + 1-Acyl-sn-glycero-3-phosphoethanolamine (n-C18:0) => H+ + Sn-Glycero-3-phosphoethanolamine + Octadecanoate (n-C18:0) | periplasm | - | G_MCZ8389866__46__1 | -
Lysophospholipase L1 (2-acylglycerophosphoethanolamine, n-C16:0) (periplasm) | H2O + 1-Acyl-sn-glycero-3-phosphoethanolamine (n-C16:0) => Hexadecanoate (n-C16:0) + H+ + Sn-Glycero-3-phosphoethanolamine | periplasm | - | G_MCZ8389866__46__1 | -
Lysophospholipase L1 (2-acylglycerophosphoethanolamine, n-C14:1) (periplasm) | H2O + 1-Acyl-sn-glycero-3-phosphoethanolamine (n-C14:1) => H+ + Sn-Glycero-3-phosphoethanolamine + Tetradecenoate (n-C14:1) | periplasm | - | G_MCZ8389866__46__1 | -
Lysophospholipase L1 (2-acylglycerophosphoglycerol, n-C18:1) (periplasm) | H2O + 1-Acyl-sn-glycero-3-phosphoglycerol (n-C18:1) => Octadecenoate (n-C18:1) + H+ + Glycerophosphoglycerol | periplasm | - | G_MCZ8389866__46__1 | -
Lysophospholipase L1 (2-acylglycerophosphoglycerol, n-C18:0) (periplasm) | H2O + 1-Acyl-sn-glycero-3-phosphoglycerol (n-C18:0) => H+ + Octadecanoate (n-C18:0) + Glycerophosphoglycerol | periplasm | - | G_MCZ8389866__46__1 | -
Aldose reductase (acetol) | H+ + Nicotinamide adenine dinucleotide - reduced + Acetol cytosol => Nicotinamide adenine dinucleotide + (R)-Propane-1,2-diol | cytoplasm | - | G_MCZ8390094__46__1 | -
Diacylglycerol kinase (n-C12:0) | ATP + 1,2-Diacyl-sn-glycerol (didodecanoyl, n-C12:0) => H+ + ADP + 1,2-didodecanoyl-sn-glycerol 3-phosphate | cytoplasm | - | G_MCZ8393340__46__1 | -
Phospholipase A1 (phosphatidate, n-C18:0) (periplasm) | H2O + 1,2-dioctadecanoyl-sn-glycerol 3-phosphate => Octadecanoate (n-C18:0) + 2-octadecanoyl-sn-glycerol 3-phosphate | periplasm | 3.1.1.32 | G_MCZ8392070__46__1 | -
Phospholipase A1 (phosphatidate, n-C16:0) (periplasm) | H2O + 1,2-dihexadecanoyl-sn-glycerol 3-phosphate => Hexadecanoate (n-C16:0) + 2-hexadecanoyl-sn-glycerol 3-phosphate | periplasm | 3.1.1.32 | G_MCZ8392070__46__1 | -
Phospholipase A1 (phosphatidate, n-C14:1) (periplasm) | H2O + 1,2-ditetradec-7-enoyl-sn-glycerol 3-phosphate => 2-tetradec-7-enoyl-sn-glycerol 3-phosphate + Tetradecenoate (n-C14:1) | periplasm | 3.1.1.32 | G_MCZ8392070__46__1 | -
Phospholipase A1 (phosphatidate, n-C14:0) (periplasm) | H2O + 1,2-ditetradecanoyl-sn-glycerol 3-phosphate => 2-tetradecanoyl-sn-glycerol 3-phosphate + Tetradecanoate (n-C14:0) | periplasm | 3.1.1.32 | G_MCZ8392070__46__1 | -
Phospholipase A1 (phosphatidate, n-C12:0) (periplasm) | H2O + 1,2-didodecanoyl-sn-glycerol 3-phosphate => Dodecanoate (n-C12:0) + 2-dodecanoyl-sn-glycerol 3-phosphate | periplasm | 3.1.1.32 | G_MCZ8392070__46__1 | -
Phospholipase A2 (phosphatidylethanolamine, n-C12:0) (periplasm) | H2O + Phosphatidylethanolamine (didodecanoyl, n-C12:0) => H+ + 1-Acyl-sn-glycero-3-phosphoethanolamine (n-C12:0) + Dodecanoate (n-C12:0) | periplasm | - | G_MCZ8392070__46__1 | -
Lysophospholipase L1 (2-acylglycerophosphoethanolamine, n-C12:0) (periplasm) | H2O + 1-Acyl-sn-glycero-3-phosphoethanolamine (n-C12:0) => H+ + Sn-Glycero-3-phosphoethanolamine + Dodecanoate (n-C12:0) | periplasm | - | G_MCZ8389866__46__1 | -
Phospholipase A1 (phosphatidylethanolamine, n-C18:0) (periplasm) | H2O + Phosphatidylethanolamine (dioctadecanoyl, n-C18:0) => H+ + Octadecanoate (n-C18:0) + 2-Acyl-sn-glycero-3-phosphoethanolamine (n-C18:0) | periplasm | 3.1.1.32 | G_MCZ8392070__46__1 | -
Phospholipase A1 (phosphatidylethanolamine, n-C16:0) (periplasm) | H2O + Phosphatidylethanolamine (dihexadecanoyl, n-C16:0) => Hexadecanoate (n-C16:0) + H+ + 2-Acyl-sn-glycero-3-phosphoethanolamine (n-C16:0) | periplasm | 3.1.1.32 | G_MCZ8392070__46__1 | -
Phospholipase A1 (phosphatidylethanolamine, n-C14:0) (periplasm) | Phosphatidylethanolamine (ditetradecanoyl, n-C14:0) + H2O => 2-Acyl-sn-glycero-3-phosphoethanolamine (n-C14:0) + H+ + Tetradecanoate (n-C14:0) | periplasm | - | G_MCZ8392070__46__1 | -
Apolipoprotein N-acyltransferase (phosphatidylethanolamine, periplasm) | Applipoprotein + Phosphatidylethanolamine (dihexadecanoyl, n-C16:0) => Lipoprotein + 2-Acyl-sn-glycero-3-phosphoethanolamine (n-C16:0) | periplasm | - | G_MCZ8393799__46__1 | -

Genes: G_MCZ8389863__46__1, G_MCZ8389192__46__1, G_MCZ8388669__46__1, G_MCZ8393160__46__1, G_MCZ8392683__46__1, G_MCZ8393757__46__1, G_MCZ8393255__46__1, G_MCZ8394283__46__1, G_MCZ8394119__46__1, G_MCZ8392711__46__1, G_MCZ8390141__46__1, G_MCZ8392122__46__1, G_MCZ8392855__46__1, G_MCZ8392660__46__1, G_MCZ8390489__46__1, G_MCZ8393662__46__1, G_MCZ8391044__46__1, G_MCZ8394178__46__1, G_MCZ8388772__46__1, G_MCZ8389012__46__1, G_MCZ8389985__46__1, G_MCZ8393666__46__1, G_MCZ8391042__46__1, G_MCZ8390485__46__1, G_MCZ8389849__46__1, G_MCZ8389866__46__1, G_MCZ8390094__46__1, G_MCZ8393340__46__1, G_MCZ8392070__46__1, G_MCZ8393799__46__1, G_MCZ8392951__46__1